Escherichia_albertii_Metacyc (JunGeng/Microbiota-D3): palmitate biosynthesis II (bacteria and plants)
Organism: Escherichia albertii
27 reactions and 6 genes.

1. acetoacetyl-[acp] reductase;acetoacyl-[acp] reductase;acetoacetyl-[acyl-carrier-protein]:NADPH+ oxidoreductase;acetoacetyl-[acyl-carrier protein] reductase;3-oxoacyl-[acyl-carrier-protein] reductase, EC 2.3.1.86, 2.3.1.85, 1.1.1.100
   Acetoacetyl-ACP + NADPH + H+ => Beta-3-hydroxybutyryl-ACPs + NADP+  (system)
   Genes: WP_000843405.1 or fabG [WP_001008531.1]

2. 3-hydroxyacyl-ACP dehydratase, mitochondrial;(3R)-3-hydroxybutanoyl-[acyl-carrier-protein] dehydrase;(R)-3-hydroxybutanoyl-[acyl-carrier protein] hydro-lyase;(R)-3-hydroxybutanoyl-[acp] dehydratase;(3R)-3-hydroxybutanoyl-[acyl-carrier protein] dehydratase, EC 2.3.1.86, 2.3.1.85, 4.2.1.59
   Beta-3-hydroxybutyryl-ACPs => Crotonyl-ACPs + H2O  (system)
   Genes: fabZ [WP_000210739.1]

3. crotonyl-[acyl-carrier-protein] reductase (NADH);crotonyl-[acp] reductase, EC 1.3.1.9
   Crotonyl-ACPs + NADH + H+ => Butyryl-ACP + NAD+  (system)
   Genes: fabI [WP_000506483.1]

4. butyryl-[acp]:malonyl-[acyl-carrier protein] C-acyltransferase (decarboxylating);3-oxo-hexanoyl-[acp] synthase;3-oxoacyl-[acyl-carrier-protein] synthase;beta-ketohexanoyl-[acp] synthase, EC 2.3.1.179, 2.3.1.41
   Butyryl-ACP + Malonyl-acyl-carrierprotein- + H+ => 3-Oxohexanoyl-[acp] + Acyl carrier protein + CO2  (system)
   Genes: fabB [WP_000817188.1]

5. (R)-3-hydroxyhexanoyl-[acyl-carrier-protein]:NADP+ oxidoreductase;(R)-3-hydroxyhexanoyl-[acp] reductase, EC 2.3.1.86, 2.3.1.85, 1.1.1.100
   3-Oxohexanoyl-[acp] + NADPH + H+ => NADP+ + D-3-Hydroxyhexanoyl-[acp]  (system)
   Genes: WP_000843405.1

6. (R)-3-hydroxyhexanoyl-[acp] dehydratase;(3R)-3-hydroxyhexanoyl-[acyl-carrier protein] dehydratase;(R)3-hydroxyhexanoyl-[acp]-[acyl-carrier protein]hydro-lyase (trans-hex-2-enoyl-[acyl-carrier-protein]-forming), EC 2.3.1.86, 2.3.1.85, 4.2.1.59
   D-3-Hydroxyhexanoyl-[acp] => (2E)-Hexenoyl-[acp] + H2O  (system)
   Genes: fabZ [WP_000210739.1]

7. hexanoyl-[acyl-carrier-protein] reductase;hexanoyl-[acp] reductase, EC 1.3.1.9
   (2E)-Hexenoyl-[acp] + NADH + H+ => Hexanoyl-ACP + NAD+  (system)
   Genes: fabI [WP_000506483.1]

8. beta-ketooctanoyl-[acp] synthase;hexanoyl-[acp]:malonyl-[acyl-carrier protein] C-acyltransferase (decarboxylating);3-oxo-octanoyl-[acp] synthase, EC 2.3.1.179, 2.3.1.41
   Hexanoyl-ACP + Malonyl-acyl-carrierprotein- + H+ => 3-oxooctanoyl-acp + Acyl carrier protein + CO2  (system)
   Genes: fabB [WP_000817188.1]

9. (R)-3-hydroxyoctanoyl-[acyl-carrier-protein]:NADP+ oxidoreductase;(R)-3-hydroxyoctanoyl-[acp] reductase, EC 2.3.1.86, 2.3.1.85, 1.1.1.100
   3-oxooctanoyl-acp + NADPH + H+ => 3-Hydroxy-octanoyl-ACPs + NADP+  (system)
   Genes: WP_000843405.1

10. (R)3-hydroxyoctanoyl-[acp]-[acyl-carrier protein]hydro-lyase (trans-oct-2-enoyl-[acyl-carrier-protein]-forming);(3R)-3-hydroxyoctanoyl-[acyl-carrier protein] dehydratase;(R)-3-hydroxyoctanoyl-[acp]dehydratase;3-hydroxyoctanoyl-[acp] dehydratase;3-hydroxyoctanoyl-[acyl-carrier-protein] dehydratase, EC 2.3.1.86, 2.3.1.85, 4.2.1.59
   3-Hydroxy-octanoyl-ACPs => (2E)-Octenoyl-[acp] + H2O  (system)
   Genes: fabZ [WP_000210739.1]

11. octanoyl-[acp] reductase;octanoyl-[acyl-carrier-protein] reductase, EC 1.3.1.9
   (2E)-Octenoyl-[acp] + NADH + H+ => NAD+ + Octanoyl-ACP  (system)
   Genes: fabI [WP_000506483.1]

12. beta-ketodecanoyl-[acp] synthase;octanoyl-[acp]:malonyl-[acyl-carrier protein] C-acyltransferase (decarboxylating);3-oxodecanoyl-[acp] synthase, EC 2.3.1.179, 2.3.1.41
   Malonyl-acyl-carrierprotein- + Octanoyl-ACP + H+ => 3-oxodecanoyl-acp + Acyl carrier protein + CO2  (system)
   Genes: fabB [WP_000817188.1]

13. (R)-3-hydroxydecanoyl-[acp] reductase;(R)-3-hydroxydecanoyl-[acyl-carrier-protein]:NADP+ oxidoreductase, EC 2.3.1.86, 2.3.1.85, 1.1.1.100
   3-oxodecanoyl-acp + NADPH + H+ => (R)-3-Hydroxydecanoyl-[acyl-carrier protein] + NADP+  (system)
   Genes: WP_000843405.1

14. (R)3-hydroxydecenoyl-[acp]-[acyl-carrier protein]hydro-lyase (trans-Delta2-decenoyl-[acyl-carrier-protein]-forming);(R)-3-hydroxydecanoyl-[acp] dehydratase;(3R)-3-hydroxydecanoyl-[acyl-carrier protein] dehydratase;3-hydroxydecanoyl-[acp] dehydrase;(3R)-3-hydroxydecanoyl-[acp] dehydratase;3-hydroxydecanoyl-[acyl-carrier-protein] dehydratase, EC 2.3.1.86, 2.3.1.85, 4.2.1.59
   (R)-3-Hydroxydecanoyl-[acyl-carrier protein] => O-(S-2E-decenoylpantetheine-4'-phosphoryl)-L-serine residue + H2O  (system)
   Genes: fabZ [WP_000210739.1] or fabA [WP_002462364.1]

15. decanoyl-[acp] reductase;decanoyl-[acyl-carrier-protein] reductase, EC 1.3.1.9
   NADH + H+ + O-(S-2E-decenoylpantetheine-4'-phosphoryl)-L-serine residue => Decanoyl-ACP + NAD+  (system)
   Genes: fabI [WP_000506483.1]

16. 3-oxo-dodecanoyl-[acp] synthase;beta-ketododecanoyl-[acp] synthase;decanoyl-[acp]:malonyl-[acyl-carrier protein] C-acyltransferase (decarboxylating), EC 2.3.1.179, 2.3.1.41
   Decanoyl-ACP + Malonyl-acyl-carrierprotein- + H+ => 3-oxododecanoyl-acp + Acyl carrier protein + CO2  (system)
   Genes: fabB [WP_000817188.1]

17. (R)-3-hydroxydodecanoyl-[acp] reductase;(R)-3-hydroxydodecanoyl-[acyl-carrier-protein]:NADP+ oxidoreductase, EC 2.3.1.86, 2.3.1.85, 1.1.1.100
   3-oxododecanoyl-acp + NADPH + H+ => NADP+ + D-3-Hydroxydodecanoyl-[acp]  (system)
   Genes: WP_000843405.1

18. (3R)-3-hydroxydodecanoyl dehydratase;(R)-3-hydroxydodecanoyl-[acp] dehydratase;(3R)-3-hydroxydodecanoyl-[acyl-carrier protein] dehydratase;(R)3-hydroxydodecanoyl-[acp]-[acyl-carrier protein]hydro-lyase (trans-dodeca-2-enoyl-[acyl-carrier-protein]-forming), EC 2.3.1.86, 2.3.1.85, 4.2.1.59
   D-3-Hydroxydodecanoyl-[acp] => (2E)-Dodecenoyl-[acp] + H2O  (system)
   Genes: fabZ [WP_000210739.1]

19. dodecanoyl-[acp] reductase;dodecanoyl-[acyl-carrier-protein] reductase;dodeconyl-[acp] reductase, EC 1.3.1.9
   (2E)-Dodecenoyl-[acp] + NADH + H+ => Dodecanoyl-ACP + NAD+  (system)
   Genes: fabI [WP_000506483.1]

20. 3-oxo-meristoyl-[acp] synthase;a dodecanoyl-[acp]:malonyl-[acyl-carrier protein] C-acyltransferase (decarboxylating);beta-ketomeristoyl-[acp] synthase, EC 2.3.1.179, 2.3.1.41, 2.3.1.85, 2.3.1.86
   Dodecanoyl-ACP + Malonyl-acyl-carrierprotein- + H+ => 3-oxotetradecanoyl-acp + Acyl carrier protein + CO2  (system)
   Genes: fabB [WP_000817188.1]

21. (R)-3-hydroxymyristoyl-[acp] reductase;(R)-3-hydroxymyristoyl-[acyl-carrier-protein]:NADP+ oxidoreductase, EC 2.3.1.86, 2.3.1.85, 1.1.1.100
   3-oxotetradecanoyl-acp + NADPH + H+ => NADP+ + HMA  (system)
   Genes: WP_000843405.1

22. (3R)-3-hydroxymyristoyl-[acyl-carrier protein] dehydratase;(R)-3-hydroxymyristoyl-[acp] dehydratase;(R)3-hydroxymyristoyl-[acp]-[acyl-carrier protein]hydro-lyase (trans-tetradeca-2-enoyl-[acyl-carrier-protein]-forming), EC 2.3.1.86, 2.3.1.85, 4.2.1.59
   HMA => (2E)-Tetradecenoyl-[acp] + H2O  (system)
   Genes: fabZ [WP_000210739.1]

23. myristoyl-[acyl-carrier-protein] reductase;myristoyl-[acp] reductase, EC 1.3.1.9
   NADH + H+ + (2E)-Tetradecenoyl-[acp] => Myristoyl-ACP + NAD+  (system)
   Genes: fabI [WP_000506483.1]

24. myristoyl-[acyl-carrier protein]:malonyl-[acyl-carrier protein] C-acyltransferase (decarboxylating);beta-ketopalmityl-[acp] synthase;3-oxo-palmitoyl-[acp] synthase, EC 2.3.1.179, 2.3.1.41
   Malonyl-acyl-carrierprotein- + Myristoyl-ACP + H+ => 3-oxohexadecanoyl-acp + Acyl carrier protein + CO2  (system)
   Genes: fabB [WP_000817188.1]

25. (R)-3-hydroxypalmitoyl-[acyl-carrier-protein]:NADP+ oxidoreductase;(R)-3-hydroxypalmitoyl-[acp] reductase, EC 2.3.1.86, 2.3.1.85, 1.1.1.100
   3-oxohexadecanoyl-acp + NADPH + H+ => NADP+ + O-(S-3R-hydroxyhexadecanoylpantetheine-4'-phosphoryl)-L-serine residue  (system)
   Genes: WP_000843405.1

26. (R)-3-hydroxypalmitoyl-ACP dehydratase;3-hydroxypalmitoyl-[acp] dehydratase;(3R)-3-hydroxypalmitoyl-[acyl-carrier protein] dehydratase, EC 2.3.1.86, 2.3.1.85, 4.2.1.59
   O-(S-3R-hydroxyhexadecanoylpantetheine-4'-phosphoryl)-L-serine residue => (2E)-Hexadecenoyl-[acp] + H2O  (system)
   Genes: fabZ [WP_000210739.1]
   Evidence: PMID 4881058

27. palmitoyl-[acp] reductase;palmitoyl-[acyl-carrier-protein] reductase, EC 1.3.1.9
   (2E)-Hexadecenoyl-[acp] + NADH + H+ => NAD+ + Palmitoyl-ACP  (system)
   Genes: fabI [WP_000506483.1]

Genes: fabI, WP_000843405.1, fabZ, fabA, fabB, fabG